Reactions with no subsystem in Homo sapiens (part 44 of 103)
Subsystem of ecHuman-isozyme (HanhanXioyoge/ECOMAP), a genome-scale metabolic model of Homo sapiens. It holds 23914 reactions and 2328 genes.

10514. MAR00015
   NEFA blood pool in → 0.0048 (10Z)-heptadecenoic acid + 0.0016 (11Z,14Z)-eicosadienoic acid + 0.0016 (11Z,14Z,17Z)-eicosatrienoic acid + 0.0001 (13Z)-eicosenoic acid + 0.0001 (13Z)-octadecenoic acid + 0.0001 (13Z,16Z)-docosadienoic acid + 0.0001 (4Z,7Z,10Z,13Z,16Z)-DPA + 0.0001 (6Z,9Z)-octadecadienoic acid + 0.0001 (6Z,9Z,12Z,15Z,18Z)-TPA + 0.0001 (6Z,9Z,12Z,15Z,18Z,21Z)-THA + 0.0001 (7Z)-octadecenoic acid + 0.0001 (7Z)-tetradecenoic acid + 0.0001 (9E)-tetradecenoic acid + 0.0001 (9Z,12Z,15Z,18Z)-TTA + 0.0001 (9Z,12Z,15Z,18Z,21Z)-TPA + 0.0001 10,13,16,19-docosatetraenoic acid + 0.0001 10,13,16-docosatriynoic acid + 0.0001 12,15,18,21-tetracosatetraenoic acid + 0.0001 13,16,19-docosatrienoic acid + 0.0001 7-palmitoleic acid + 0.0001 8,11-eicosadienoic acid + 0.0001 9-eicosenoic acid + 0.0001 9-heptadecylenic acid + 0.0017 adrenic acid + 0.0137 arachidonate + 0.0007 behenic acid + 0.0005 cerotic acid + 0.0001 cis-cetoleic acid + 0.0002 cis-erucic acid + 0.0001 cis-gondoic acid + 0.0001 cis-vaccenic acid + 0.0046 DHA + 0.0025 dihomo-gamma-linolenate + 0.0019 DPA + 0.0011 eicosanoate + 0.0001 elaidate + 0.002 EPA + 0.0048 gamma-linolenate + 0.0001 heneicosanoic acid + 0.0034 lauric acid + 0.0012 lignocerate + 0.071 linoleate + 0.0005 linolenate + 0.0056 margaric acid + 0.0005 mead acid + 0.0283 myristic acid + 0.0003 nervonic acid + 0.0001 nonadecylic acid + 0.3746 oleate + 0.0001 omega-3-arachidonic acid + 0.2949 palmitate + 0.0686 palmitolate + 0.003 pentadecylic acid + 0.0001 physeteric acid + 0.1031 stearate + 0.0001 stearidonic acid + 0.0002 tricosanoic acid + 0.0001 tridecylic acid + 0.0001 ximenic acid  (extracellular)

10515. MAR00017
   SMCFA-blood-pool → 0.125 butyrate + 0.125 decanoic acid + 0.125 heptylic acid + 0.125 hexanoic acid + 0.125 nonanoic acid + 0.125 octanoic acid + 0.125 undecylic acid + 0.125 valeric acid  (extracellular)

10516. 3-Hydroxyisobutyryl-Coenzyme A Hydrolase, EC 3.1.2.4
   3-hydroxypropionyl-CoA + H2O → CoA + H+ + hydracrylate  (cytosol)
   Genes: HIBCH

10517. 3-Hydroxypropionate Dehydrogenase, EC 1.1.1.59
   hydracrylate + NAD+ → 3-oxopropanoate + H+ + NADH  (cytosol)

10518. 3-Hydroxypropionate Dehydrogenase (reversible), EC 1.1.1.59
   3-oxopropanoate + H+ + NADH → hydracrylate + NAD+  (cytosol)

10519. 3'-Nucleotidase (AMP), Lysosomal, EC 3.1.3.2
   H2O + 3-Adenosine Monophosphate → adenosine + Pi  (lysosome)
   Genes: ACP3

10520. 3'-Nucleotidase (AMP), Lysosomal, EC 3.1.3.2
   H2O + 3-Adenosine Monophosphate → adenosine + Pi  (lysosome)
   Genes: ACP5

10521. 3'-Nucleotidase (AMP), Lysosomal, EC 3.1.3.2
   H2O + 3-Adenosine Monophosphate → adenosine + Pi  (lysosome)
   Genes: ACP2

10522. 3'-Nucleotidase (AMP), Lysosomal, EC 3.1.3.2
   H2O + 3-Adenosine Monophosphate → adenosine + Pi  (lysosome)
   Genes: ACP6

10523. Alpha-Mannosidase, EC 3.2.1.24
   (alpha-D-mannosyl)2-beta-D-mannosyl-N-acetylglucosamine + 2 H2O → beta-1,4-mannose-N-acetylglucosamine + 2 mannose  (cytosol)
   Genes: MAN2C1

10524. ADPribose Diphosphatase, Mitochondrial, EC 3.6.1.13
   ADP-ribose + H2O → AMP + 2 H+ + ribose-5-phosphate  (mitochondria)
   Genes: NUDT9

10525. Aldehyde Dehydrogenase (Pristanal, NAD)
   2(S)-pristanal + H2O + NAD+ → 2 H+ + NADH + (2S)-pristanic acid  (cytosol)
   Genes: ALDH3A2

10526. Fatty-Acid- Coenzyme A Ligase, EC 6.2.1.3
   ATP + CoA + (2S)-pristanic acid → AMP + PPi + Pristanoyl Coenzyme A  (cytosol)
   Genes: SLC27A2

10527. Alpha-Amylase, Extracellular (Glygn2 -> Glygn4), EC 3.2.1.1
   glycogenin + 8 H2O → 8 glucose + Glycogen, Structure 4 (Glycogenin-1,6-{2[1,4-Glc], [1,4-Glc]})  (extracellular)
   Genes: SLC7A9 and SLC3A1

10528. 3-Ketolactose galactohydrolase, EC 3.2.1.23
   3-keto-beta-D-galactose + glucose → 3-ketolactose + H2O  (extracellular)
   Genes: LCT and GLB1L and GLB1 and TMPPE

10529. Lactose:(acceptor) 3-oxidoreductase (reversible), EC 1.1.99.13
   3-ketolactose + H+ + NADH → lactose + NAD+  (extracellular)

10530. Lactose galactohydrolase, EC 3.2.1.23, 3.2.1.108
   H2O + lactose → galactose + glucose  (extracellular)
   Genes: LCT and GLB1L and GLB1 and TMPPE

10531. MAR00766_EXP_1, EC 3.2.1.23
   galactose + glucosylceramide pool → H2O + LacCer pool  (extracellular)
   Genes: LCT

10532. MAR00766_EXP_2, EC 3.2.1.23
   galactose + glucosylceramide pool → H2O + LacCer pool  (extracellular)
   Genes: GLB1L

10533. MAR00766_EXP_3, EC 3.2.1.23
   galactose + glucosylceramide pool → H2O + LacCer pool  (extracellular)
   Genes: GLB1

10534. Lactose:(acceptor) 3-oxidoreductase, EC 1.1.99.13
   lactose + NAD+ → 3-ketolactose + H+ + NADH  (extracellular)

10535. 3-Ketolactose galactohydrolase (reversible), EC 3.2.1.23
   3-ketolactose + H2O → 3-keto-beta-D-galactose + glucose  (extracellular)
   Genes: LCT and GLB1L and GLB1 and TMPPE

10536. Oligo-1, 6-Glucosidase (Glygn4 -> Glygn5), Extracellular, EC 3.2.1.10
   H2O + Glycogen, Structure 4 (Glycogenin-1,6-{2[1,4-Glc], [1,4-Glc]}) → glucose + Glycogen, Structure 5 (Glycogenin-2[1,4-Glc])  (extracellular)
   Genes: SI

10537. Alpha-Amylase, Extracellular (Glygn2 -> Glygn4), EC 3.2.1.1
   glycogenin + 8 H2O → 8 glucose + Glycogen, Structure 4 (Glycogenin-1,6-{2[1,4-Glc], [1,4-Glc]})  (extracellular)
   Genes: SLC3A2

10538. Alpha-Amylase, Extracellular (Glygn2 -> Glygn4), EC 3.2.1.1
   glycogenin + 8 H2O → 8 glucose + Glycogen, Structure 4 (Glycogenin-1,6-{2[1,4-Glc], [1,4-Glc]})  (extracellular)
   Genes: AMY1B

10539. Alpha-Amylase, Extracellular (Glygn2 -> Glygn4), EC 3.2.1.1
   glycogenin + 8 H2O → 8 glucose + Glycogen, Structure 4 (Glycogenin-1,6-{2[1,4-Glc], [1,4-Glc]})  (extracellular)
   Genes: AMY1C

10540. Alpha-Amylase, Extracellular (Glygn2 -> Glygn4), EC 3.2.1.1
   glycogenin + 8 H2O → 8 glucose + Glycogen, Structure 4 (Glycogenin-1,6-{2[1,4-Glc], [1,4-Glc]})  (extracellular)
   Genes: AMY1A

10541. Alpha-Amylase, Extracellular (Glygn2 -> Glygn4), EC 3.2.1.1
   glycogenin + 8 H2O → 8 glucose + Glycogen, Structure 4 (Glycogenin-1,6-{2[1,4-Glc], [1,4-Glc]})  (extracellular)
   Genes: AMY2B

10542. Alpha-Amylase, Extracellular (Glygn2 -> Glygn4), EC 3.2.1.1
   glycogenin + 8 H2O → 8 glucose + Glycogen, Structure 4 (Glycogenin-1,6-{2[1,4-Glc], [1,4-Glc]})  (extracellular)
   Genes: AMY2A

10543. Beta-Aminopropion Aldehyde:NAD+ Oxidoreductase, Mitochondrial, EC 1.5.1.12
   3-amino-propanal + H2O + NAD+ → beta-alanine + 2 H+ + NADH  (mitochondria)
   Genes: ALDH2

10544. beta-alanine:2-oxoglutarate aminotransferase (reversible), EC 2.6.1.55, 2.6.1.19
   AKG + beta-alanine → 3-oxopropanoate + glutamate  (mitochondria)
   Genes: ABAT

10545. 3-Oxopropanoate:NAD+ oxidoreductase (decarboxylating, CoA-acetylating), EC 1.2.1.18, 1.2.1.27
   3-oxopropanoate + CoA + NAD+ → acetyl-CoA + CO2 + NADH  (mitochondria)
   Genes: ALDH6A1

10546. (reversible), EC 2.3.1.16, 1.1.1.211
   6(S)-hydroxy-tetradeca-(4E,8Z)-dienoate + acetyl-CoA → 3-oxo-8(S)-hydroxy-hexadeca-(6E,10Z)-dienoate + CoA  (mitochondria)
   Genes: HADHA and HADHB and ACAA2

10547. (reversible), EC 1.1.1.35, 1.1.1.211
   3-oxo-8(S)-hydroxy-hexadeca-(6E,10Z)-dienoate + H+ + NADH → 3(S),8(S)-dihydroxy-(6E,10Z)-hexadecadienoate + NAD+  (mitochondria)
   Genes: HSD17B10 and HADHA and HADH

10548. MAR01219, EC 4.2.1.17
   3(S),8(S)-dihydroxy-(6E,10Z)-hexadecadienoate → 8(S)-hydroxy-hexadeca-(2E,6E,10Z)-trienoate + H2O  (mitochondria)
   Genes: HADHA

10549. (reversible), EC 4.2.1.17
   8(S)-hydroxy-hexadeca-(2E,6E,10Z)-trienoate + H2O → 3(S),8(S)-dihydroxy-(6E,10Z)-hexadecadienoate  (mitochondria)
   Genes: HADHA

10550. MAR01220, EC 1.1.1.35, 1.1.1.211
   3(S),8(S)-dihydroxy-(6E,10Z)-hexadecadienoate + NAD+ → 3-oxo-8(S)-hydroxy-hexadeca-(6E,10Z)-dienoate + H+ + NADH  (mitochondria)
   Genes: HSD17B10 and HADHA and HADH

10551. MAR01221, EC 2.3.1.16, 1.1.1.211
   3-oxo-8(S)-hydroxy-hexadeca-(6E,10Z)-dienoate + CoA → 6(S)-hydroxy-tetradeca-(4E,8Z)-dienoate + acetyl-CoA  (mitochondria)
   Genes: HADHA and HADHB and ACAA2

10552. MAR01223_EXP_1, EC 1.3.3.6
   6(S)-hydroxy-tetradeca-(4E,8Z)-dienoate + O2 → 6(S)-hydroxy-tetradeca-(2E,4E,8Z)-trienoate + H2O2  (mitochondria)
   Genes: ACOX3

10553. MAR01222, EC 1.3.1.34
   6(S)-hydroxy-tetradeca-(2E,4E,8Z)-trienoate + H+ + NADPH → 6(S)-hydroxy-tetradeca-(2E,8Z)-dienoate + NADP+  (mitochondria)
   Genes: DECR1

10554. (reversible), EC 1.3.1.34
   6(S)-hydroxy-tetradeca-(2E,8Z)-dienoate + NADP+ → 6(S)-hydroxy-tetradeca-(2E,4E,8Z)-trienoate + H+ + NADPH  (mitochondria)
   Genes: DECR1

10555. MAR01224, EC 4.2.1.17
   6(S)-hydroxy-tetradeca-(2E,8Z)-dienoate + H2O → 3(S),6(S)-dihydroxy-tetradec-(8Z)-enoate  (mitochondria)
   Genes: HADHA

10556. MAR01225, EC 1.1.1.35, 1.1.1.211
   3(S),6(S)-dihydroxy-tetradec-(8Z)-enoate + NAD+ → 3-oxo-6(S)-hydroxy-tetradec-(8Z)-enoate + H+ + NADH  (mitochondria)
   Genes: HSD17B10 and HADHA and HADH

10557. MAR01226, EC 2.3.1.16, 1.1.1.211
   3-oxo-6(S)-hydroxy-tetradec-(8Z)-enoate + CoA → 4(S)-hydroxy-dodec-(6Z)-enoate + acetyl-CoA  (mitochondria)
   Genes: HADHA and HADHB and ACAA2

10558. MAR01227
   4(S)-hydroxy-dodec-(6Z)-enoate + CoA → (2E)-dodecenoyl-CoA + H+ + O2  (mitochondria)

10559. Trans-Dodec-2-Enoyl Coenzyme A Reductase (reversible), EC 1.3.1.38
   (2E)-dodecenoyl-CoA + H+ + NADPH → lauroyl-CoA + NADP+  (mitochondria)
   Genes: MECR

10560. Trans-Dodec-2-Enoyl Coenzyme A Reductase, EC 1.3.1.38
   lauroyl-CoA + NADP+ → (2E)-dodecenoyl-CoA + H+ + NADPH  (mitochondria)
   Genes: MECR

10561. (S)-3-Hydroxydodecanoyl-CoA hydro-lyase, EC 1.3.3.6, 4.2.1.17
   (2E)-dodecenoyl-CoA + H2O → (S)-3-hydroxydodecanoyl-CoA  (mitochondria)
   Genes: HADHA

10562. (S)-3-hydroxydodecanoyl-CoA:NAD+ oxidoreductase, EC 1.1.1.35, 1.1.1.211
   (S)-3-hydroxydodecanoyl-CoA + NAD+ → 3-oxododecanoyl-CoA + H+ + NADH  (mitochondria)
   Genes: HSD17B10 and HADHA and HADH

10563. Decanoyl-CoA:acetyl-CoA C-acyltransferase, EC 2.3.1.16, 1.1.1.211
   3-oxododecanoyl-CoA + CoA → acetyl-CoA + decanoyl-CoA  (mitochondria)
   Genes: HADHA and HADHB and ACAA2

10564. acetyl-CoA:acetoacetyl-CoA C-acetyltransferase (thioester-hydrolysing, carboxymethyl-forming), EC 2.3.3.10
   acetoacetyl-CoA + acetyl-CoA + H2O → CoA + H+ + HMG-CoA  (mitochondria)
   Genes: HMGCS2

10565. (S)-3-hydroxy-3-methylglutaryl-CoA acetoacetate-lyase (acetyl-CoA-forming), EC 4.1.3.4
   HMG-CoA → acetoacetate + acetyl-CoA  (mitochondria)
   Genes: HMGCL

10566. Acetoacetate:CoA ligase (AMP-forming), EC 6.2.1.16
   acetoacetate + ATP + CoA → acetoacetyl-CoA + AMP + PPi  (mitochondria)
   Genes: AACS

10567. acetyl-CoA:acetyl-CoA C-acetyltransferase, EC 2.3.1.9
   acetoacetyl-CoA + CoA → 2 acetyl-CoA  (mitochondria)
   Genes: ACAT1

10568. Acetyl-CoA:carnitine O-acetyltransferase (reversible), EC 2.3.1.7
   acetyl-CoA + L-carnitine → CoA + O-acetylcarnitine  (mitochondria)
   Genes: CRAT

10569. Acetyl-CoA:carnitine O-acetyltransferase, EC 2.3.1.7
   CoA + O-acetylcarnitine → acetyl-CoA + L-carnitine  (mitochondria)
   Genes: CRAT

10570. Acetyl-CoA:carnitine O-acetyltransferase (reversible), EC 2.3.1.7
   acetyl-CoA + L-carnitine → CoA + O-acetylcarnitine  (mitochondria)
   Genes: CPT2

10571. Acetyl-CoA:carnitine O-acetyltransferase, EC 2.3.1.7
   CoA + O-acetylcarnitine → acetyl-CoA + L-carnitine  (mitochondria)
   Genes: CPT2

10572. Acetyl Coenzyme A C-Acyltransferase (reversible), EC 2.3.1.16
   acetyl-CoA + Cis-6-Dodecenoyl Coenzyme A → CoA + 3-Oxo-Cis-8-Tetradecenoyl Coenzyme A  (mitochondria)
   Genes: HADHA

10573. 3-Hydroxyacyl Coenzyme A Dehydrogenase (reversible), EC 1.1.1.35
   H+ + NADH + 3-Oxo-Cis-8-Tetradecenoyl Coenzyme A → NAD+ + (3S)-3-Hydroxy-Cis-8-Tetradecenoyl Coenzyme A  (mitochondria)
   Genes: HADHA

10574. Enoyl Coenzyme A Hydratase (reversible), EC 4.2.1.17
   (3S)-3-Hydroxy-Cis-8-Tetradecenoyl Coenzyme A → H2O + Trans-2-Cis-8-Tetradecadienoyl Coenzyme A  (mitochondria)
   Genes: HADHA

10575. Dodecenoyl Coenzyme A Isomerase, EC 5.3.3.8
   Trans-2-Cis-8-Tetradecadienoyl Coenzyme A → Trans-3-Cis-8-Tetradecadienoyl Coenzyme A  (mitochondria)
   Genes: ECI1

10576. 2,4-Dienoyl Coenzyme A Reductase (NADPH) (reversible), EC 1.3.1.34
   NADP+ + Trans-3-Cis-8-Tetradecadienoyl Coenzyme A → H+ + NADPH + Trans-2-Cis,Cis-4,8-Tetradecatrienoyl Coenzyme A  (mitochondria)
   Genes: DECR1

10577. (reversible), EC 2.3.1.16
   Trans-2-Cis,Cis-4,8-Tetradecatrienoyl Coenzyme A → (3E,5Z,8Z)-Tetradecatrienoyl Coenzyme A  (mitochondria)
   Genes: ECH1

10578. Dodecenoyl Coenzyme A Isomerase (reversible), EC 5.3.3.8
   (3E,5Z,8Z)-Tetradecatrienoyl Coenzyme A → trans-2-cis,cis-5,8-tetradecatrienoyl-CoA  (mitochondria)
   Genes: ECI1

10579. MAR03285, EC 4.2.1.17
   H2O + trans-2-cis,cis-5,8-tetradecatrienoyl-CoA → 3(S)-hydroxy-(5Z,8Z)-tetradecadienoyl-CoA  (mitochondria)
   Genes: HADHA

10580. MAR03286, EC 1.1.1.35, 1.1.1.211
   3(S)-hydroxy-(5Z,8Z)-tetradecadienoyl-CoA + NAD+ → 3-oxo-cis,cis-5,8-tetradecadienoyl-CoA + H+ + NADH  (mitochondria)
   Genes: HSD17B10 and HADHA and HADH

10581. MAR03287, EC 2.3.1.16, 1.1.1.211
   3-oxo-cis,cis-5,8-tetradecadienoyl-CoA + CoA → acetyl-CoA + cis,cis-3,6-dodecadienoyl-CoA  (mitochondria)
   Genes: HADHA and HADHB and ACAA2

10582. Acetyl Coenzyme A C-Acyltransferase (reversible), EC 2.3.1.16
   acetyl-CoA + Cis-6-Dodecenoyl Coenzyme A → CoA + 3-Oxo-Cis-8-Tetradecenoyl Coenzyme A  (mitochondria)
   Genes: HADHB

10583. 3-Hydroxyacyl Coenzyme A Dehydrogenase (reversible), EC 1.1.1.35
   H+ + NADH + 3-Oxo-Cis-8-Tetradecenoyl Coenzyme A → NAD+ + (3S)-3-Hydroxy-Cis-8-Tetradecenoyl Coenzyme A  (mitochondria)
   Genes: HSD17B10

10584. Enoyl Coenzyme A Hydratase (reversible), EC 4.2.1.17
   (3S)-3-Hydroxy-Cis-8-Tetradecenoyl Coenzyme A → H2O + Trans-2-Cis-8-Tetradecadienoyl Coenzyme A  (mitochondria)
   Genes: ECHS1

10585. Dodecenoyl Coenzyme A Isomerase, EC 5.3.3.8
   Trans-2-Cis-8-Tetradecadienoyl Coenzyme A → Trans-3-Cis-8-Tetradecadienoyl Coenzyme A  (mitochondria)
   Genes: ECI2

10586. Dodecenoyl Coenzyme A Isomerase (reversible), EC 5.3.3.8
   Trans-3-Cis-8-Tetradecadienoyl Coenzyme A → Trans-2-Cis-8-Tetradecadienoyl Coenzyme A  (mitochondria)
   Genes: ECI1

10587. Enoyl Coenzyme A Hydratase, EC 4.2.1.17
   H2O + Trans-2-Cis-8-Tetradecadienoyl Coenzyme A → (3S)-3-Hydroxy-Cis-8-Tetradecenoyl Coenzyme A  (mitochondria)
   Genes: HADHA

10588. Enoyl Coenzyme A Hydratase (reversible), EC 4.2.1.17
   (3S)-3-Hydroxy-Cis-8-Tetradecenoyl Coenzyme A → H2O + Trans-2-Cis-8-Tetradecadienoyl Coenzyme A  (mitochondria)
   Genes: HADHB

10589. Enoyl Coenzyme A Hydratase, EC 4.2.1.17
   H2O + Trans-2-Cis-8-Tetradecadienoyl Coenzyme A → (3S)-3-Hydroxy-Cis-8-Tetradecenoyl Coenzyme A  (mitochondria)
   Genes: ECHS1

10590. 3-Hydroxyacyl Coenzyme A Dehydrogenase, EC 1.1.1.35
   NAD+ + (3S)-3-Hydroxy-Cis-8-Tetradecenoyl Coenzyme A → H+ + NADH + 3-Oxo-Cis-8-Tetradecenoyl Coenzyme A  (mitochondria)
   Genes: HADHA

10591. Acetyl Coenzyme A C-Acyltransferase, EC 2.3.1.16
   CoA + 3-Oxo-Cis-8-Tetradecenoyl Coenzyme A → acetyl-CoA + Cis-6-Dodecenoyl Coenzyme A  (mitochondria)
   Genes: HADHA

10592. Acetyl Coenzyme A C-Acyltransferase (reversible), EC 2.3.1.16
   acetyl-CoA + Cis-6-Dodecenoyl Coenzyme A → CoA + 3-Oxo-Cis-8-Tetradecenoyl Coenzyme A  (mitochondria)
   Genes: ACAA2

10593. Acetyl Coenzyme A C-Acyltransferase, EC 2.3.1.16
   CoA + 3-Oxo-Cis-8-Tetradecenoyl Coenzyme A → acetyl-CoA + Cis-6-Dodecenoyl Coenzyme A  (mitochondria)
   Genes: HADHB

10594. MAR03455, EC 2.3.1.16, 1.1.1.211
   (4Z,7Z,10Z)-hexadecatrienoyl-CoA + acetyl-CoA → 3-oxo-(6Z,9Z,12Z)-octadecatrienoyl-CoA + CoA  (mitochondria)
   Genes: HADHA and HADHB and ACAA2

10595. (reversible), EC 1.1.1.35, 1.1.1.211
   3-oxo-(6Z,9Z,12Z)-octadecatrienoyl-CoA + H+ + NADH → 3(S)-hydroxy-(6Z,9Z,12Z)-octadecatrienoyl-CoA + NAD+  (mitochondria)
   Genes: HSD17B10 and HADHA and HADH

10596. MAR03454, EC 1.1.1.35, 1.1.1.211
   3(S)-hydroxy-(6Z,9Z,12Z)-octadecatrienoyl-CoA + NAD+ → 3-oxo-(6Z,9Z,12Z)-octadecatrienoyl-CoA + H+ + NADH  (mitochondria)
   Genes: HSD17B10 and HADHA and HADH

10597. (reversible), EC 2.3.1.16, 1.1.1.211
   3-oxo-(6Z,9Z,12Z)-octadecatrienoyl-CoA + CoA → (4Z,7Z,10Z)-hexadecatrienoyl-CoA + acetyl-CoA  (mitochondria)
   Genes: HADHA and HADHB and ACAA2

10598. MAR03456_EXP_1, EC 1.3.8.7, 1.3.8.8, 1.3.8.9, 1.3.99.-
   (4Z,7Z,10Z)-hexadecatrienoyl-CoA + O2 → (2E,4Z,7Z,10Z)-hexadecatetraenoyl-CoA + H2O2  (mitochondria)
   Genes: ACADVL

10599. MAR03457, EC 1.3.1.34
   (2E,4Z,7Z,10Z)-hexadecatetraenoyl-CoA + H+ + NADPH → (3Z,7Z,10Z)-hexadecatrienoyl-CoA + NADP+  (mitochondria)
   Genes: DECR1

10600. (reversible), EC 1.3.1.34
   (3Z,7Z,10Z)-hexadecatrienoyl-CoA + NADP+ → (2E,4Z,7Z,10Z)-hexadecatetraenoyl-CoA + H+ + NADPH  (mitochondria)
   Genes: DECR1

10601. MAR03458_EXP_1, EC 5.3.3.8
   (3Z,7Z,10Z)-hexadecatrienoyl-CoA → trans,cis,cis-2,7,10-hexadecatrienoyl-CoA  (mitochondria)
   Genes: ECI1

10602. MAR03281, EC 4.2.1.17
   H2O + trans,cis,cis-2,7,10-hexadecatrienoyl-CoA → (3S)-3-hydroxy-cis,cis-palmito-7,10-dienoyl-CoA  (mitochondria)
   Genes: HADHA

10603. MAR03282, EC 1.1.1.35, 1.1.1.211
   (3S)-3-hydroxy-cis,cis-palmito-7,10-dienoyl-CoA + NAD+ → 3-oxo-cis,cis-7,10-hexadecadienoyl-CoA + H+ + NADH  (mitochondria)
   Genes: HSD17B10 and HADHA and HADH

10604. MAR03283, EC 2.3.1.16, 1.1.1.211
   3-oxo-cis,cis-7,10-hexadecadienoyl-CoA + CoA → acetyl-CoA + cis,cis-myristo-5,8-dienoyl-CoA  (mitochondria)
   Genes: HADHA and HADHB and ACAA2

10605. (reversible), EC 2.3.1.1
   acetyl-CoA + alanine → CoA + H+ + N-acetyl-L-alanine  (mitochondria)
   Genes: NAGS

10606. MAR03794, EC 2.3.1.1
   CoA + H+ + N-acetyl-L-alanine → acetyl-CoA + alanine  (mitochondria)
   Genes: NAGS

10607. Acetyl-CoA:glycine C-acetyltransferase (reversible), EC 2.3.1.29
   acetyl-CoA + glycine → CoA + L-2-amino-3-oxobutanoic acid  (mitochondria)
   Genes: GCAT

10608. Acetyl-CoA:glycine C-acetyltransferase, EC 2.3.1.29
   CoA + L-2-amino-3-oxobutanoic acid → acetyl-CoA + glycine  (mitochondria)
   Genes: GCAT

10609. acetyl-CoA:acetyl-CoA C-acetyltransferase (reversible), EC 2.3.1.9
   2 acetyl-CoA → acetoacetyl-CoA + CoA  (mitochondria)
   Genes: ACAT1

10610. (reversible), EC 2.3.1.1
   acetyl-CoA + L-cystathionine → CoA + H+ + N-acetyl-L-cystathionine  (mitochondria)
   Genes: NAGS

10611. MAR03922, EC 2.3.1.1
   CoA + H+ + N-acetyl-L-cystathionine → acetyl-CoA + L-cystathionine  (mitochondria)
   Genes: NAGS

10612. Acetyl-CoA hydrolase, EC 3.1.2.1
   acetyl-CoA + H2O → acetate + CoA + H+  (mitochondria)
   Genes: ACOT12

10613. Acetate:CoA ligase (AMP-forming), EC 6.2.1.1
   acetate + ATP + CoA → acetyl-CoA + AMP + PPi  (mitochondria)
   Genes: ACSS3

10614. acetyl-CoA:oxaloacetate C-acetyltransferase (thioester-hydrolysing), EC 2.3.3.1, 2.3.3.3
   acetyl-CoA + H2O + OAA → citrate + CoA + H+  (mitochondria)
   Genes: CS

10615. citrate hydro-lyase (cis-aconitate-forming) (reversible), EC 4.2.1.3
   citrate → cis-aconitate + H2O  (mitochondria)
   Genes: ACO2

10616. citrate hydro-lyase (cis-aconitate-forming), EC 4.2.1.3
   cis-aconitate + H2O → citrate  (mitochondria)
   Genes: ACO2

10617. isocitrate hydro-lyase (cis-aconitate-forming), EC 4.2.1.3
   cis-aconitate + H2O → isocitrate  (mitochondria)
   Genes: ACO2

10618. isocitrate:NAD+ oxidoreductase (decarboxylating), EC 1.1.1.41
   isocitrate + NAD+ → AKG + CO2 + NADH  (mitochondria)
   Genes: IDH3G and IDH3B and IDH3A

10619. Phenylalanine Transaminase, Mitochondrial, EC 2.6.1.58
   AKG + phenylalanine → glutamate + phenylpyruvate  (mitochondria)
   Genes: GOT2

10620. Phenylalanine Transaminase, Mitochondrial (reversible), EC 2.6.1.58
   glutamate + phenylpyruvate → AKG + phenylalanine  (mitochondria)
   Genes: GOT2

10621. Phenylalanine Transaminase, Mitochondrial, EC 2.6.1.58
   AKG + phenylalanine → glutamate + phenylpyruvate  (mitochondria)
   Genes: TAT

10622. Phenylalanine Transaminase, Mitochondrial (reversible), EC 2.6.1.58
   glutamate + phenylpyruvate → AKG + phenylalanine  (mitochondria)
   Genes: TAT

10623. Kynurenine-Oxoglutarate Transaminase, EC 2.6.1.7
   AKG + kynurenine → 4-hydroxy-2-quinolinecarboxylic acid + glutamate + H2O  (mitochondria)
   Genes: AADAT

10624. Kynurenine-Oxoglutarate Transaminase (reversible), EC 2.6.1.7
   glutamate + H2O + xanthurenate → 3-hydroxy-L-kynurenine + AKG  (mitochondria)
   Genes: AADAT

10625. Kynurenine-Oxoglutarate Transaminase, EC 2.6.1.7
   3-hydroxy-L-kynurenine + AKG → glutamate + H2O + xanthurenate  (mitochondria)
   Genes: AADAT

10626. MAR03792_EXP_1, EC 2.6.1.22, 2.6.1.40
   2-methyl-3-oxopropanoate + glutamate → AKG + D-3-amino-isobutanoate  (mitochondria)
   Genes: AGXT2

10627. Kynurenine-Oxoglutarate Transaminase, EC 2.6.1.7
   AKG + kynurenine → 4-hydroxy-2-quinolinecarboxylic acid + glutamate + H2O  (mitochondria)
   Genes: KYAT3

10628. MAR03792_EXP_2, EC 2.6.1.22, 2.6.1.40
   2-methyl-3-oxopropanoate + glutamate → AKG + D-3-amino-isobutanoate  (mitochondria)
   Genes: ABAT

10629. L-Valine:2-oxoglutarate aminotransferase, EC 2.6.1.42
   AKG + valine → 3-methyl-2-oxobutyrate + glutamate  (mitochondria)
   Genes: BCAT2

10630. MAR20174, EC 1.2.4.4
   3-methyl-2-oxobutyrate + H+ + thiamin-PP → CO2 + 2-(2-methyl-1-hydroxypropyl)thiamine diphosphate  (mitochondria)
   Genes: BCKDHA and BCKDHB

10631. 3-methyl-2-oxobutanoate:[dihydrolipoyllysine-residue (2-methylpropanoyl)transferase] lipoyllysine 2-oxidoreductase (decarboxylating, acceptor-2-methylpropanoylating), EC 1.2.4.4
   lipoamide + 2-(2-methyl-1-hydroxypropyl)thiamine diphosphate → S-(2-methylpropanoyl)-dihydrolipoamide + thiamin-PP  (mitochondria)
   Genes: BCKDHA and BCKDHB and DLD and DBT

10632. 2-methylpropanoyl-CoA:enzyme N6-(dihydrolipoyl)lysine S-(2-methylpropanoyl)transferase, EC 2.3.1.168
   CoA + S-(2-methylpropanoyl)-dihydrolipoamide → dihydrolipoamide + isobutyryl-CoA  (mitochondria)
   Genes: DBT

10633. Dihydrolipoamide:NAD+ oxidoreductase (reversible), EC 1.8.1.4, 2.1.2.10
   dihydrolipoamide + NAD+ → H+ + lipoamide + NADH  (mitochondria)
   Genes: DLD

10634. 2-Oxoadipate:lipoamde 2-oxidoreductase(decarboxylating and acceptor-succinylating), EC 1.2.4.2
   lipoamide + 2-(4-carboxy-1-hydroxybutyl)thiamine diphosphate → S-glutaryldihydrolipoamide + thiamin-PP  (mitochondria)
   Genes: OGDH and DLST

10635. Glutaryl-CoA:dihydrolipoamide S-succinyltransferase, EC 2.3.1.61
   CoA + S-glutaryldihydrolipoamide → dihydrolipoamide + glutaryl-CoA  (mitochondria)
   Genes: DLST

10636. succinyl-CoA:enzyme N6-(dihydrolipoyl)lysine S-succinyltransferase (reversible), EC 2.3.1.61
   dihydrolipoamide + succinyl-CoA → CoA + S-succinyldihydrolipoamide  (mitochondria)
   Genes: DLST

10637. succinyl-CoA:enzyme N6-(dihydrolipoyl)lysine S-succinyltransferase, EC 2.3.1.61
   CoA + S-succinyldihydrolipoamide → dihydrolipoamide + succinyl-CoA  (mitochondria)
   Genes: DLST

10638. 2-methylpropanoyl-CoA:enzyme N6-(dihydrolipoyl)lysine S-(2-methylpropanoyl)transferase (reversible), EC 2.3.1.168
   dihydrolipoamide + isobutyryl-CoA → CoA + S-(2-methylpropanoyl)-dihydrolipoamide  (mitochondria)
   Genes: DBT

10639. succinyl-CoA:acetoacetate CoA-transferase, EC 2.8.3.5
   acetoacetate + succinyl-CoA → acetoacetyl-CoA + succinate  (mitochondria)
   Genes: OXCT1

10640. Succinate:CoA ligase (GDP-forming), EC 6.2.1.4
   CoA + GTP + succinate → GDP + Pi + succinyl-CoA  (mitochondria)
   Genes: SUCLG1 and SUCLG2

10641. succinyl-CoA:acetoacetate CoA-transferase, EC 2.8.3.5
   acetoacetate + succinyl-CoA → acetoacetyl-CoA + succinate  (mitochondria)
   Genes: OXCT2

10642. Succinate:CoA ligase (GDP-forming), EC 6.2.1.4
   CoA + GTP + succinate → GDP + Pi + succinyl-CoA  (mitochondria)
   Genes: SUCLA2 and SUCLG1

10643. (reversible), EC 2.3.1.37
   glycine + succinyl-CoA → 2-amino-3-oxoadipate + CoA  (mitochondria)
   Genes: ALAS1

10644. MAR03939_EXP_1, EC 2.3.1.37
   2-amino-3-oxoadipate + CoA → glycine + succinyl-CoA  (mitochondria)
   Genes: ALAS1

10645. (reversible), EC 2.3.1.13
   arachidonyl-CoA + glycine → CoA + H+ + N-arachidonoylglycine  (mitochondria)
   Genes: GLYAT

10646. MAR03743_EXP_1, EC 2.3.1.13
   CoA + H+ + N-arachidonoylglycine → arachidonyl-CoA + glycine  (mitochondria)
   Genes: GLYAT

10647. Beta Oxidation of Long Chain Fatty Acid, EC 1.3.99.3
   arachidonyl-CoA + 9 CoA + 5 FAD + 9 H2O + 9 NAD+ → 10 acetyl-CoA + 5 FADH2 + 9 H+ + 9 NADH  (mitochondria)
   Genes: ACADM

10648. acetyl-CoA:carbon-dioxide ligase (ADP-forming), EC 6.4.1.2
   acetyl-CoA + carboxybiotin-carboxyl-carrier → apoC-lys_btn + malonyl-CoA  (mitochondria)
   Genes: ACACB

10649. Proteolysis of ApoC-Lys-Biotin, Mitochondrial
   apoC-lys_btn + H2O → MAM00185m + biocytin  (mitochondria)

10650. Apocarboxylase Formation, Mitochondrial
   MAM00185m + lysine → apoC-lys + H+ + H2O  (mitochondria)

10651. Holocarboxylase Synthestase (Biotin Protein Ligase), Mitochondrial, EC 3.5.1.12
   apoC-lys + biotinyl-5-AMP → AMP + apoC-lys_btn + H+  (mitochondria)
   Genes: HLCS

10652. MAR20112, EC 6.4.1.2
   apoC-lys_btn + ATP + HCO3- → ADP + carboxybiotin-carboxyl-carrier + H+ + Pi  (mitochondria)
   Genes: ACACB

10653. Biotinidase (Biotin), Mitochondrial, EC 3.5.1.12
   biocytin + H2O → biotin + lysine  (mitochondria)
   Genes: BTD

10654. Biotin-[Acetyl Coenzyme A-Carboxylase] Ligase, Mitochondrial, EC 6.3.4.15
   ATP + biotin + H+ → biotinyl-5-AMP + PPi  (mitochondria)
   Genes: HLCS

10655. N6-(L-1,3-Dicarboxypropyl)-L-lysine:NADP+ oxidoreductase (L-lysine-forming), EC 1.5.1.8
   AKG + H+ + lysine + NADPH → H2O + NADP+ + saccharopine  (mitochondria)
   Genes: AASS

10656. N6-(L-1,3-Dicarboxypropyl)-L-lysine:NAD+ oxidoreductase, EC 1.5.1.9
   H2O + NAD+ + saccharopine → 2-aminoadipate 6-semialdehyde + glutamate + H+ + NADH  (mitochondria)
   Genes: AASS

10657. L-2-aminoadipate-6-semialdehyde:NAD+ 6-oxidoreductase, EC 1.2.1.31
   2-aminoadipate 6-semialdehyde + H2O + NAD+ → 2 H+ + L-2-aminoadipate + NADH  (mitochondria)
   Genes: ALDH7A1

10658. L-2-aminoadipate:2-oxoglutarate aminotransferase (reversible), EC 2.6.1.39
   AKG + L-2-aminoadipate → 2-oxoadipate + glutamate  (mitochondria)
   Genes: AADAT

10659. L-2-aminoadipate:2-oxoglutarate aminotransferase, EC 2.6.1.39
   2-oxoadipate + glutamate → AKG + L-2-aminoadipate  (mitochondria)
   Genes: AADAT

10660. L-Leucine:2-oxoglutarate aminotransferase, EC 2.6.1.42, 2.6.1.6
   AKG + leucine → 4-methyl-2-oxopentanoate + glutamate  (mitochondria)
   Genes: BCAT2

10661. MAR20176, EC 1.2.4.4
   4-methyl-2-oxopentanoate + H+ + thiamin-PP → CO2 + 2-(3-methyl-1-hydroxybutyl)thiamine diphosphate  (mitochondria)
   Genes: BCKDHA and BCKDHB

10662. 4-methyl-2-oxopentanoate:[dihydrolipoyllysine-residue (2-methylpropanoyl)transferase] lipoyllysine 2-oxidoreductase (decarboxylating, acceptor-2-methylpropanoylating), EC 1.2.4.4
   lipoamide + 2-(3-methyl-1-hydroxybutyl)thiamine diphosphate → S-(3-methylbutanoyl)-dihydrolipoamide + thiamin-PP  (mitochondria)
   Genes: BCKDHA and BCKDHB and DLD and DBT

10663. 3-methylbutanoyl-CoA:enzyme N6-(dihydrolipoyl)lysine S-(3-methylbutanoyl)transferase, EC 2.3.1.168
   CoA + S-(3-methylbutanoyl)-dihydrolipoamide → dihydrolipoamide + isovaleryl-CoA  (mitochondria)
   Genes: DBT

10664. 3-methylbutanoyl-CoA:electron-transfer flavoprotein 2,3-oxidoreductase (reversible), EC 1.3.8.4, 1.3.8.5
   FAD + isovaleryl-CoA → 3-methylcrotonyl-CoA + FADH2  (mitochondria)
   Genes: IVD

10665. 3-methylbutanoyl-CoA:electron-transfer flavoprotein 2,3-oxidoreductase, EC 1.3.8.4, 1.3.8.5
   3-methylcrotonyl-CoA + FADH2 → FAD + isovaleryl-CoA  (mitochondria)
   Genes: IVD

10666. 3-methylbutanoyl-CoA:electron-transfer flavoprotein 2,3-oxidoreductase (reversible), EC 1.3.8.4, 1.3.8.5
   FAD + isovaleryl-CoA → 3-methylcrotonyl-CoA + FADH2  (mitochondria)
   Genes: ACADSB

10667. 3-methylbutanoyl-CoA:electron-transfer flavoprotein 2,3-oxidoreductase, EC 1.3.8.4, 1.3.8.5
   3-methylcrotonyl-CoA + FADH2 → FAD + isovaleryl-CoA  (mitochondria)
   Genes: ACADSB

10668. (reversible), EC 2.3.1.13
   glycine + isovaleryl-CoA → CoA + H+ + isovalerylglycine  (mitochondria)
   Genes: GLYAT

10669. MAR03771_EXP_1, EC 2.3.1.13
   CoA + H+ + isovalerylglycine → glycine + isovaleryl-CoA  (mitochondria)
   Genes: GLYAT

10670. (reversible), EC 2.3.1.13
   arachidonyl-CoA + glycine → CoA + H+ + N-arachidonoylglycine  (mitochondria)
   Genes: GLYATL2

10671. MAR03743_EXP_2, EC 2.3.1.13
   CoA + H+ + N-arachidonoylglycine → arachidonyl-CoA + glycine  (mitochondria)
   Genes: GLYATL2

10672. Beta Oxidation of Long Chain Fatty Acid, EC 1.3.99.3
   arachidonyl-CoA + 9 CoA + 5 FAD + 9 H2O + 9 NAD+ → 10 acetyl-CoA + 5 FADH2 + 9 H+ + 9 NADH  (mitochondria)
   Genes: ACADS

10673. (reversible), EC 2.3.1.1
   acetyl-CoA + methionine → CoA + H+ + N-acetylmethionine  (mitochondria)
   Genes: NAGS

10674. MAR05418, EC 2.3.1.1
   CoA + H+ + N-acetylmethionine → acetyl-CoA + methionine  (mitochondria)
   Genes: NAGS

10675. (reversible), EC 2.3.1.1
   acetyl-CoA + cysteine → CoA + H+ + N-acetyl-L-cysteine  (mitochondria)
   Genes: NAGS

10676. MAR05419, EC 2.3.1.1
   CoA + H+ + N-acetyl-L-cysteine → acetyl-CoA + cysteine  (mitochondria)
   Genes: NAGS

10677. (reversible), EC 2.3.1.1
   acetyl-CoA + asparagine → CoA + H+ + N-acetyl-L-asparagine  (mitochondria)
   Genes: NAGS

10678. MAR06968, EC 2.3.1.1
   CoA + H+ + N-acetyl-L-asparagine → acetyl-CoA + asparagine  (mitochondria)
   Genes: NAGS

10679. acetyl-CoA:L-glutamate N-acetyltransferase
   acetyl-CoA + glutamate → CoA + H+ + N-acetyl-L-glutamate  (mitochondria)
   Genes: NAGS

10680. acetyl-CoA:L-aspartate N-acetyltransferase
   acetyl-CoA + aspartate → CoA + H+ + N-acetyl-L-aspartate  (mitochondria)
   Genes: ASPNAT

10681. Acetylation of Glycine
   acetyl-CoA + glycine → CoA + H+ + Acetyl-Glycine  (mitochondria)

10682. Acetylation of Lysine
   acetyl-CoA + lysine → CoA + H+ + Acetyl-L-Lysine  (mitochondria)

10683. Acetylation of Threonine
   acetyl-CoA + threonine → CoA + H+ + Acetyl-Threonine  (mitochondria)

10684. Acetylation of Isoleucine
   acetyl-CoA + isoleucine → CoA + H+ + Acetyl Isoleucine (Chemspider Id: 9964364)  (mitochondria)

10685. Acetylation of Leucine
   acetyl-CoA + leucine → CoA + H+ + N-Acetylleucine  (mitochondria)

10686. Acetylation of Homoserine
   acetyl-CoA + homoserine → CoA + H+ + Acetylhomoserine  (mitochondria)

10687. Acetylation of Tyrosine, EC 2.3.1.1
   acetyl-CoA + tyrosine → CoA + H+ + N-Acetyl-Tyrosine  (mitochondria)

10688. Acetylation of 3-Methoxy-Tyrosine
   3-O-methyldopa + acetyl-CoA → CoA + H+ + N-Acetylvanilalanine  (mitochondria)

10689. MAR20111, EC 2.3.3.9
   acetyl-CoA + glyoxalate + H2O → CoA + H+ + malate  (mitochondria)
   Genes: CLYBL

10690. (S)-malate:NAD+ oxidoreductase (decarboxylating), EC 1.1.1.38, 1.1.1.39
   malate + NAD+ → CO2 + NADH + pyruvate  (mitochondria)
   Genes: ME2

10691. (R)-3-Amino-2-methylpropanoate:pyruvate aminotransferase (reversible), EC 2.6.1.40
   D-3-amino-isobutanoate + pyruvate → 2-methyl-3-oxopropanoate + alanine  (mitochondria)
   Genes: AGXT2

10692. (S)-Methylmalonate semialdehyde:NAD+ oxidoreductase, EC 1.2.1.3, 1.2.3.1
   2-methyl-3-oxopropanoate + H2O + NAD+ → 2 H+ + methylmalonate + NADH  (mitochondria)
   Genes: ALDH3A2

10693. (S)-Methylmalonyl Coenzyme A Hydrolase (reversible), EC 3.1.2.17
   CoA + H+ + methylmalonate → H2O + methylmalonyl-CoA  (mitochondria)

10694. (S)-Methylmalonyl Coenzyme A Hydrolase, EC 3.1.2.17
   H2O + methylmalonyl-CoA → CoA + H+ + methylmalonate  (mitochondria)

10695. (S)-Methylmalonyl-CoA hydrolase, EC 3.1.2.17, 1.2.1.18
   CoA + H+ + methylmalonate → (R)-methylmalonyl-CoA + H2O  (mitochondria)
   Genes: ALDH6A1

10696. (R)-Methylmalonyl-CoA CoA-carbonylmutase, EC 5.4.99.2
   (R)-methylmalonyl-CoA → succinyl-CoA  (mitochondria)
   Genes: MMUT

10697. (reversible), EC 2.3.1.37
   glycine + succinyl-CoA → 2-amino-3-oxoadipate + CoA  (mitochondria)
   Genes: ALAS2

10698. MAR03939_EXP_2, EC 2.3.1.37
   2-amino-3-oxoadipate + CoA → glycine + succinyl-CoA  (mitochondria)
   Genes: ALAS2

10699. (reversible), EC 2.3.1.13
   arachidonyl-CoA + glycine → CoA + H+ + N-arachidonoylglycine  (mitochondria)
   Genes: GLYATL1

10700. MAR03743_EXP_3, EC 2.3.1.13
   CoA + H+ + N-arachidonoylglycine → arachidonyl-CoA + glycine  (mitochondria)
   Genes: GLYATL1

10701. palmitoyl-CoA:L-carnitine O-palmitoyltransferase (reversible), EC 2.3.1.7
   arachidonyl-CoA + L-carnitine → arachidonyl-carnitine + CoA  (mitochondria)
   Genes: CRAT

10702. palmitoyl-CoA:L-carnitine O-palmitoyltransferase, EC 2.3.1.7
   arachidonyl-carnitine + CoA → arachidonyl-CoA + L-carnitine  (mitochondria)
   Genes: CRAT

10703. palmitoyl-CoA:L-carnitine O-palmitoyltransferase (reversible), EC 2.3.1.7
   arachidonyl-CoA + L-carnitine → arachidonyl-carnitine + CoA  (mitochondria)
   Genes: CPT2

10704. palmitoyl-CoA:L-carnitine O-palmitoyltransferase, EC 2.3.1.7
   arachidonyl-carnitine + CoA → arachidonyl-CoA + L-carnitine  (mitochondria)
   Genes: CPT2

10705. Acyl Coenzyme A Oxidase, EC 1.3.3.6
   arachidonyl-CoA + O2 → 2-trans-cis,cis,cis,cis-4,8,11,14-eicosapentaenoyl-CoA + H2O2  (mitochondria)
   Genes: ACOX1

10706. MAR03445_EXP_1, EC 5.3.3.8
   2-trans-cis,cis,cis,cis-4,8,11,14-eicosapentaenoyl-CoA → trans-3-cis-5,8,11,14-eicosapentaenoyl-CoA  (mitochondria)
   Genes: ECI1

10707. MAR03445_EXP_2, EC 5.3.3.8
   2-trans-cis,cis,cis,cis-4,8,11,14-eicosapentaenoyl-CoA → trans-3-cis-5,8,11,14-eicosapentaenoyl-CoA  (mitochondria)
   Genes: ECI2

10708. MAR03446, EC 1.3.1.34
   2-trans-cis,cis,cis,cis-4,8,11,14-eicosapentaenoyl-CoA + H+ + NADPH → NADP+ + trans-3-cis-8,11,14-eicosatetraenoyl-CoA  (mitochondria)
   Genes: DECR1

10709. MAR03447_EXP_1, EC 5.3.3.8, 5.3.3.-
   trans-3-cis-8,11,14-eicosatetraenoyl-CoA → trans-2-cis,cis,cis-8,11,14-eicosatetraenoyl-CoA  (mitochondria)
   Genes: ECH1

10710. MAR03449, EC 4.2.1.17
   H2O + trans-2-cis,cis,cis-8,11,14-eicosatetraenoyl-CoA → 3(S)-hydroxy-dihomo-gamma-linolenoyl-CoA  (mitochondria)
   Genes: HADHA

10711. MAR03450, EC 1.1.1.35, 1.1.1.211
   3(S)-hydroxy-dihomo-gamma-linolenoyl-CoA + NAD+ → 3-oxo-dihomo-gamma-linolenoyl-CoA + H+ + NADH  (mitochondria)
   Genes: HSD17B10 and HADHA and HADH

10712. MAR03447_EXP_2, EC 5.3.3.8, 5.3.3.-
   trans-3-cis-8,11,14-eicosatetraenoyl-CoA → trans-2-cis,cis,cis-8,11,14-eicosatetraenoyl-CoA  (mitochondria)
   Genes: ECI1

10713. MAR03447_EXP_3, EC 5.3.3.8, 5.3.3.-
   trans-3-cis-8,11,14-eicosatetraenoyl-CoA → trans-2-cis,cis,cis-8,11,14-eicosatetraenoyl-CoA  (mitochondria)
   Genes: ECI2

10714. MAR03444_EXP_1, EC 1.3.8.7, 1.3.8.8, 1.3.8.9, 1.3.99.-
   arachidonyl-CoA + FAD → 2-trans-cis,cis,cis,cis-4,8,11,14-eicosapentaenoyl-CoA + FADH2  (mitochondria)
   Genes: ACADVL

10715. MAR03444_EXP_2, EC 1.3.8.7, 1.3.8.8, 1.3.8.9, 1.3.99.-
   arachidonyl-CoA + FAD → 2-trans-cis,cis,cis,cis-4,8,11,14-eicosapentaenoyl-CoA + FADH2  (mitochondria)
   Genes: ACADL

10716. MAR03444_EXP_3, EC 1.3.8.7, 1.3.8.8, 1.3.8.9, 1.3.99.-
   arachidonyl-CoA + FAD → 2-trans-cis,cis,cis,cis-4,8,11,14-eicosapentaenoyl-CoA + FADH2  (mitochondria)
   Genes: ACADM

10717. MAR03444_EXP_4, EC 1.3.8.7, 1.3.8.8, 1.3.8.9, 1.3.99.-
   arachidonyl-CoA + FAD → 2-trans-cis,cis,cis,cis-4,8,11,14-eicosapentaenoyl-CoA + FADH2  (mitochondria)
   Genes: ACAD9

10718. C161 Transport into the Mitochondria (reversible), EC 2.3.1.21
   (2E)-hexadecenoyl-CoA + L-carnitine → CoA + hexadecenoylcarnitine(9)  (mitochondria)
   Genes: CPT2

10719. C161 Transport into the Mitochondria, EC 2.3.1.21
   CoA + hexadecenoylcarnitine(9) → (2E)-hexadecenoyl-CoA + L-carnitine  (mitochondria)
   Genes: CPT2

10720. Beta Oxidation Fatty Acid, EC 4.2.1.74
   (2E)-hexadecenoyl-CoA + 4 CoA + 3 FAD + 4 H2O + 4 NAD+ → 4 acetyl-CoA + 3 FADH2 + 4 H+ + 4 NADH + octanoyl-CoA  (mitochondria)
   Genes: ACADM

10721. Octanoyl-CoA:L-carnitine O-octanoyltransferase (reversible), EC 2.3.1.137
   L-carnitine + octanoyl-CoA → CoA + L-octanoylcarnitine  (mitochondria)
   Genes: CROT

10722. Octanoyl-CoA:L-carnitine O-octanoyltransferase, EC 2.3.1.137
   CoA + L-octanoylcarnitine → L-carnitine + octanoyl-CoA  (mitochondria)
   Genes: CROT

10723. Transport of Octadecenoyl Coenzyme A into Mitochondrial Matrix (reversible), EC 2.3.1.21
   L-carnitine + oleoyl-CoA → CoA + octadecenoylcarnitine(5)  (mitochondria)
   Genes: CPT2

10724. Transport of Octadecenoyl Coenzyme A into Mitochondrial Matrix, EC 2.3.1.21
   CoA + octadecenoylcarnitine(5) → L-carnitine + oleoyl-CoA  (mitochondria)
   Genes: CPT2

10725. (reversible), EC 2.3.1.7
   butyryl-CoA + L-carnitine → CoA + O-butanoylcarnitine  (mitochondria)
   Genes: CRAT

10726. MAR00161_EXP_1, EC 2.3.1.7
   CoA + O-butanoylcarnitine → butyryl-CoA + L-carnitine  (mitochondria)
   Genes: CRAT

10727. (reversible), EC 2.3.1.7
   butyryl-CoA + L-carnitine → CoA + O-butanoylcarnitine  (mitochondria)
   Genes: CPT2

10728. MAR00161_EXP_2, EC 2.3.1.7
   CoA + O-butanoylcarnitine → butyryl-CoA + L-carnitine  (mitochondria)
   Genes: CPT2

10729. butanoyl-CoA:electron-transfer flavoprotein 2,3-oxidoreductase, EC 1.3.99.3
   butyryl-CoA + FAD → crotonyl-CoA + FADH2  (mitochondria)
   Genes: ACADM

10730. (S)-3-hydroxybutanoyl-CoA hydro-lyase, EC 4.2.1.17
   crotonyl-CoA + H2O → (S)-3-hydroxybutyryl-CoA  (mitochondria)
   Genes: ECHS1

10731. (S)-3-Hydroxybutanoyl-CoA:NAD+ oxidoreductase, EC 1.1.1.35, 1.1.1.211
   (S)-3-hydroxybutyryl-CoA + NAD+ → acetoacetyl-CoA + H+ + NADH  (mitochondria)
   Genes: HSD17B10 and HADHA and HADH

10732. (3R)-3-hydroxybutanoyl-CoA hydro-lyase (reversible), EC 4.2.1.55
   crotonyl-CoA + H2O → (R)-3-hydroxybutanoyl-CoA  (mitochondria)
   Genes: ECHDC2

10733. (3R)-3-hydroxybutanoyl-CoA hydro-lyase, EC 4.2.1.55
   (R)-3-hydroxybutanoyl-CoA → crotonyl-CoA + H2O  (mitochondria)
   Genes: ECHDC2

10734. butanoyl-CoA:electron-transfer flavoprotein 2,3-oxidoreductase, EC 1.3.99.3
   butyryl-CoA + FAD → crotonyl-CoA + FADH2  (mitochondria)
   Genes: ACADS

10735. butanoyl-CoA:electron-transfer flavoprotein 2,3-oxidoreductase, EC 1.3.99.3
   butyryl-CoA + FAD → crotonyl-CoA + FADH2  (mitochondria)
   Genes: ACAD8

10736. butanoyl-CoA:electron-transfer flavoprotein 2,3-oxidoreductase, EC 1.3.99.3
   butyryl-CoA + FAD → crotonyl-CoA + FADH2  (mitochondria)
   Genes: ACAD9